A KEGG organism pathway
Organism: Ancylobacter novellus (Prokaryotes > Bacteria > Alphaproteobacteria > Ancylobacter)
The steps and any description are KEGG's general ones. This genome's genes are matched to them by orthology.

[Reactions]
Catechol => 2-Hydroxymuconate semialdehyde. Catechol + Oxygen <=> 2-Hydroxymuconate semialdehyde (R00816, EC 1.13.11.2). Catalysed by catechol 2,3-dioxygenase: Snov_2993.
2-Hydroxymuconate <=> gamma-Oxalocrotonate (R03966, EC 5.3.2.6). Catalysed by 4-oxalocrotonate tautomerase: Snov_0243, Snov_2932.
2-Hydroxy-2,4-pentadienoate => 4-Hydroxy-2-oxopentanoate. 2-Hydroxy-2,4-pentadienoate + H2O <=> 4-Hydroxy-2-oxopentanoate (R02601, EC 4.2.1.80). Catalysed by 2-keto-4-pentenoate hydratase: Snov_3261.
4-Methylcatechol => 2-Hydroxy-5-methyl-cis,cis-muconic semialdehyde. 4-Methylcatechol + Oxygen <=> 2-Hydroxy-5-methyl-cis,cis-muconic semialdehyde (R05295, EC 1.13.11.2). Catalysed by catechol 2,3-dioxygenase: Snov_2993.
2-Hydroxy-5-methyl-cis,cis-muconate <=> 2-Oxo-5-methyl-cis-muconate (R05389, EC 5.3.2.6). Catalysed by 4-oxalocrotonate tautomerase: Snov_0243, Snov_2932.
trans-Cinnamate => cis-3-(3-Carboxyethenyl)-3,5-cyclohexadiene-1,2-diol. trans-Cinnamate + Oxygen + NADH + H+ <=> cis-3-(3-Carboxyethenyl)-3,5-cyclohexadiene-1,2-diol + NAD+ (R06783, EC 1.14.12.19). Catalysed by 3-phenylpropionate/trans-cinnamate dioxygenase ferredoxin reductase component: Snov_0477.
2-Oxo-2,3-dihydrofuran-5-acetate => 3-Oxoadipate. 2-Oxo-2,3-dihydrofuran-5-acetate + H2O <=> 3-Oxoadipate (R02991, EC 3.1.1.24). Catalysed by 3-oxoadipate enol-lactonase: Snov_0227, Snov_3525, Snov_3526.
2-Carboxy-2,5-dihydro-5-oxofuran-2-acetate => 2-Oxo-2,3-dihydrofuran-5-acetate. 2-Carboxy-2,5-dihydro-5-oxofuran-2-acetate <=> 2-Oxo-2,3-dihydrofuran-5-acetate + CO2 (R03470, EC 4.1.1.44). Catalysed by 4-carboxymuconolactone decarboxylase: Snov_0192, Snov_3865.
2,3-Dihydroxytoluene => 2-Hydroxy-6-keto-2,4-heptadienoate. 2,3-Dihydroxytoluene + Oxygen <=> 2-Hydroxy-6-keto-2,4-heptadienoate (R04089, EC 1.13.11.2). Catalysed by catechol 2,3-dioxygenase: Snov_2993.
Phenol => 4-Hydroxybenzoate. 4-Hydroxybenzoate <=> Phenol + CO2 (R01238, EC 4.1.1.61). Catalysed by flavin prenyltransferase: Snov_1277.
epsilon-Caprolactone => 6-Hydroxyhexanoic acid. epsilon-Caprolactone + H2O <=> 6-Hydroxyhexanoic acid (R03751, EC 3.1.1.17). Catalysed by gluconolactonase: Snov_1909, Snov_3672.
4-Hydroxyphenylacetate => 3,4-Dihydroxyphenylacetate. 4-Hydroxyphenylacetate + Oxygen + NADH + H+ <=> 3,4-Dihydroxyphenylacetate + NAD+ + H2O (R02698, EC 1.14.14.9). Catalysed by 4-hydroxyphenylacetate 3-monooxygenase: Snov_2630.
3-Vinylcatechol => 2-Hydroxy-6-oxoocta-2,4,7-trienoate. 3-Vinylcatechol + Oxygen <=> 2-Hydroxy-6-oxoocta-2,4,7-trienoate (R05404, EC 1.13.11.2). Catalysed by catechol 2,3-dioxygenase: Snov_2993.
Phenylpropanoate => cis-3-(Carboxy-ethyl)-3,5-cyclo-hexadiene-1,2-diol. Phenylpropanoate + Oxygen + NADH + H+ <=> cis-3-(Carboxy-ethyl)-3,5-cyclo-hexadiene-1,2-diol + NAD+ (R06782, EC 1.14.12.19). Catalysed by 3-phenylpropionate/trans-cinnamate dioxygenase ferredoxin reductase component: Snov_0477.
1-Hydroxymethylnaphthalene => 1-Naphthaldehyde. 1-Hydroxymethylnaphthalene + NAD+ <=> 1-Naphthaldehyde + NADH + H+ (R06917, EC 1.1.1.1). Catalysed by S-(hydroxymethyl)glutathione dehydrogenase / alcohol dehydrogenase: Snov_2400; alcohol dehydrogenase, propanol-preferring: Snov_3186.
(2-Naphthyl)methanol => 2-Naphthaldehyde. (2-Naphthyl)methanol + NAD+ <=> 2-Naphthaldehyde + NADH + H+ (R06927, EC 1.1.1.1). Catalysed by S-(hydroxymethyl)glutathione dehydrogenase / alcohol dehydrogenase: Snov_2400; alcohol dehydrogenase, propanol-preferring: Snov_3186.

The pathway described above: Degradation of aromatic compounds - Ancylobacter novellus
KEGG pathway sno01220
Class: Pathway map
